Path2Models BMID000000142069: Propanoate metabolism
Organism: Mycobacterium indicus pranii MTCC 9506
22 reactions and 59 genes.
The model assigns no subsystems; reactions are grouped by the KEGG pathway of their KEGG reaction, so a group may be only a fragment of its pathway. Arrows are two-way because the pipeline did not curate directions.

reaction | equation | compartment | EC | gene rule | PMID
Acetyl-CoA:acetyl-CoA C-acetyltransferase | CoA + acetoacetyl-CoA(4-) ⇌ 2 acetyl-CoA(4-) | intracellular | 2.3.1.16, 2.3.1.9 | MIP_00213 or MIP_00215 or MIP_00318 or MIP_00959 or MIP_00974 or MIP_01002 or MIP_01256 or MIP_01433 or MIP_01517 or MIP_01569 or MIP_01780 or MIP_02216 or MIP_02256 or MIP_02948 or MIP_03985 or MIP_05710 or MIP_07297 | -
3-Oxopropanoate:NAD+ oxidoreductase (decarboxylating, CoA-acetylating) | CoA + 3-oxopropanoate + NAD(+) ⇌ NADH(2-) + CO(2) + acetyl-CoA(4-) | intracellular | 1.2.1.-, 1.2.1.18, 1.2.1.27 | MIP_06468 | -
3-Oxopropanoate:NADP+ oxidoreductase (decarboxylating, CoA-acetylating) | CO(2) + acetyl-CoA(4-) + NADPH ⇌ CoA + 3-oxopropanoate + NADP(+) | intracellular | 1.2.1.-, 1.2.1.18 | MIP_06468 | -
beta-alanine:2-oxoglutarate aminotransferase | 3-oxopropanoate + L-glutamate ⇌ beta-alanine zwitterion + 2-oxoglutarate | intracellular | 2.6.1.19, 2.6.1.55 | MIP_04971 | -
L-Alanine:3-oxopropanoate aminotransferase | 3-oxopropanoate + L-alanine zwitterion ⇌ beta-alanine zwitterion + pyruvate | intracellular | 2.6.1.18 | MIP_04971 | -
(2S,3R)-3-hydroxybutane-1,2,3-tricarboxylate pyruvate-lyase (succinate-forming) | pyruvate + succinate(2-) ⇌ (2S,3R)-3-hydroxybutane-1,2,3-tricarboxylate | intracellular | 4.1.3.30 | MIP_00657 | -
3-oxopropanoate:NADP+ oxidoreductase (CoA-malonylating) | H(+) + malonyl-CoA(5-) + NADPH ⇌ CoA + 3-oxopropanoate + NADP(+) | intracellular | 1.2.1.-, 1.2.1.18, 1.2.1.75 | MIP_06468 | -
Acetyl-CoA:carbon-dioxide ligase (ADP-forming) | H(+) + malonyl-CoA(5-) + ADP + phosphate ⇌ acetyl-CoA(4-) + ATP + bicarbonate | intracellular | 6.4.1.2 | MIP_01499 or MIP_02451 or MIP_06207 | -
Propanoyl-CoA:carbon-dioxide ligase (ADP-forming) | H(+) + (S)-methylmalonyl-CoA(5-) + ADP + phosphate ⇌ ATP + bicarbonate + propionyl-CoA(4-) | intracellular | 6.4.1.3 | MIP_01587 or MIP_06200 | -
(S)-Methylmalonate semialdehyde:NAD+ oxidoreductase (CoA-propanoylating) | CoA + NAD(+) + (S)-methylmalonate semialdehyde ⇌ NADH(2-) + CO(2) + propionyl-CoA(4-) | intracellular | 1.2.1.27 | MIP_06468 | -
Acetoacetate carboxy-lyase (acetone-forming) | H(+) + acetoacetate ⇌ CO(2) + acetone | intracellular | 4.1.1.4 | MIP_05085 | -
3-Oxopropanoate:NAD+ oxidoreductase (decarboxylating, CoA-acetylating) | H(+) + NADH(2-) + (R)-methylmalonyl-CoA(5-) ⇌ CoA + NAD(+) + (S)-methylmalonate semialdehyde | intracellular | 1.2.1.18 | MIP_06468 | -
propanoyl-CoA:phosphate propanoyltransferase | CoA + propanoyl phosphate ⇌ propionyl-CoA(4-) + phosphate | intracellular | 2.3.1.8, 2.3.1.n10 | MIP_07068 | -
Propionyladenylate:CoA propionyltransferase | H(+) + AMP + propionyl-CoA(4-) ⇌ CoA + propanoyl-AMP(1-) | intracellular | 6.2.1.1, 6.2.1.17 | MIP_00812 | -
ATP:propanoate adenylyltransferase | H(+) + ATP + propionate ⇌ diphosphate(3-) + propanoyl-AMP(1-) | intracellular | 2.8.3.1, 6.2.1.1, 6.2.1.17 | MIP_00812 | -
3-Hydroxypropionyl-CoA hydro-lyase | H2O + acryloyl-CoA(4-) ⇌ 3-hydroxypropanoyl-CoA(4-) | intracellular | 4.2.1.116, 4.2.1.17 | MIP_00590 or MIP_00965 or MIP_01012 or MIP_01046 or MIP_01435 or MIP_01501 or MIP_01584 or MIP_01775 or MIP_01777 or MIP_01909 or MIP_02461 or MIP_02732 or MIP_04675 or MIP_05128 or MIP_05294 or MIP_05653 or MIP_06656 or MIP_06659 or MIP_06716 or MIP_06950 or MIP_07373 | -
2-Hydroxybutane-1,2,3-tricarboxylate hydro-lyase | (2R,3S)-2-methylcitrate ⇌ (Z)-but-2-ene-1,2,3-tricarboxylate + H2O | intracellular | 4.2.1.79 | MIP_00659 or MIP_07665 | -
ATP:propanoate phosphotransferase | ATP + propionate ⇌ propanoyl phosphate + ADP | intracellular | 2.7.2.1, 2.7.2.15 | MIP_07066 | -
Succinate:CoA ligase (ADP-forming) | ADP + phosphate + succinyl-CoA(5-) ⇌ CoA + succinate(2-) + ATP | intracellular | 6.2.1.4, 6.2.1.5 | MIP_01565 or MIP_01567 | -
Succinate:CoA ligase (GDP-forming) | H(+) + CoA + succinate(2-) + GTP ⇌ GDP(2-) + phosphate + succinyl-CoA(5-) | intracellular | 6.2.1.4 | MIP_01565 or MIP_01567 | -
(R)-Methylmalonyl-CoA CoA-carbonylmutase | succinyl-CoA(5-) ⇌ (R)-methylmalonyl-CoA(5-) | intracellular | 5.4.99.2 | MIP_01232 or MIP_01233 or MIP_04631 or MIP_04635 | -
Methylmalonyl-CoA epimerase | (R)-methylmalonyl-CoA(5-) ⇌ (S)-methylmalonyl-CoA(5-) | intracellular | 5.1.99.1 | MIP_02215 | -

Genes: MIP_01565, MIP_01567, MIP_00213, MIP_00215, MIP_00318, MIP_00959, MIP_00974, MIP_01002, MIP_01256, MIP_01433, MIP_01517, MIP_01569, MIP_01780, MIP_02216, MIP_02256, MIP_02948, MIP_03985, MIP_05710, MIP_07297, MIP_05085, MIP_01232, MIP_01233, MIP_04631, MIP_04635, MIP_02215, MIP_01587, MIP_06200, MIP_06468, MIP_00590, MIP_00965, MIP_01012, MIP_01046, MIP_01435, MIP_01501, MIP_01584, MIP_01775, MIP_01777, MIP_01909, MIP_02461, MIP_02732, MIP_04675, MIP_05128, MIP_05294, MIP_05653, MIP_06656, MIP_06659, MIP_06716, MIP_06950, MIP_07373, MIP_04971, MIP_01499, MIP_02451, MIP_06207, MIP_07068, MIP_00659, MIP_07665, MIP_00812, MIP_07066, MIP_00657